Aflatoxin biosynthesis in Saccharomonospora viridis (strain ATCC 15386 / DSM 43017 / JCM 3036 / NBRC 12207 / P101)
Subsystem of Path2Models BMID000000140287, a genome-scale metabolic model of Saccharomonospora viridis (strain ATCC 15386 / DSM 43017 / JCM 3036 / NBRC 12207 / P101). It holds 1 reaction and 6 genes.
The model assigns no subsystems; reactions are grouped by the KEGG pathway of their KEGG reaction, so a group may be only a fragment of its pathway. Arrows are two-way because the pipeline did not curate directions.

1. Acetyl-CoA:carbon-dioxide ligase (ADP-forming) (MNXR358_i), EC 6.4.1.2
   H(+) + malonyl-CoA(5-) + ADP + phosphate ⇌ acetyl-CoA(4-) + ATP + bicarbonate  (intracellular)
   Genes: Svir_21690 or Svir_33750 or Svir_33760 or Svir_33770 or Svir_05850 or Svir_30510